Pathway: Xylene degradation - Listeria monocytogenes R479a (serotype 1/2a)
KEGG pathway lmr00622
Organism: Listeria monocytogenes R479a (serotype 1/2a) (Prokaryotes > Bacteria > Bacilli > Listeria)
Genes are placed on KEGG's reference pathway by orthology. The organism may not use every step.
Class: Metabolism > Xenobiotics biodegradation and metabolism

Reactions
4-Methylcatechol => 2-Hydroxy-5-methyl-cis,cis-muconic semialdehyde. 4-Methylcatechol + Oxygen <=> 2-Hydroxy-5-methyl-cis,cis-muconic semialdehyde (R05295, EC 1.13.11.2). Catalysed by catechol 2,3-dioxygenase: catE (LMR479A_0662).
2-Hydroxy-5-methyl-cis,cis-muconate <=> 2-Oxo-5-methyl-cis-muconate (R05389, EC 5.3.2.6). Catalysed by 4-oxalocrotonate tautomerase: ywhB (LMR479A_2692).
2,3-Dihydroxytoluene => 2-Hydroxy-6-keto-2,4-heptadienoate. 2,3-Dihydroxytoluene + Oxygen <=> 2-Hydroxy-6-keto-2,4-heptadienoate (R04089, EC 1.13.11.2). Catalysed by catechol 2,3-dioxygenase: catE.
